A KEGG organism pathway
Organism: Latilactobacillus parasakei 5-91
Derived from the reference map by orthology, which does not show that the pathway is active here.
Only part of this genome's gene assignments is listed here.

Reactions
- 2-Dehydro-3-deoxy-D-arabino-heptonate 7-phosphate => 3-Dehydroquinate. 2-Dehydro-3-deoxy-D-arabino-heptonate 7-phosphate <=> 3-Dehydroquinate + Orthophosphate (R03083, EC 4.2.3.4). Catalysed by 3-dehydroquinate synthase: aroB (ACPBEH_01960).
- Phosphoenolpyruvate => Pyruvate. ATP + Pyruvate <=> ADP + Phosphoenolpyruvate (R00200, EC 2.7.1.40). Catalysed by pyruvate kinase: pyk (ACPBEH_01270).
- L-Threonine => 2-Oxobutanoate. L-Threonine <=> 2-Oxobutanoate + Ammonia (R00996, EC 4.3.1.19). Catalysed by threonine dehydratase: tdcB (ACPBEH_04195).
- L-Methionine => S-Adenosyl-L-methionine. Orthophosphate + Diphosphate + S-Adenosyl-L-methionine <=> ATP + L-Methionine + H2O (R00177, EC 2.5.1.6). Catalysed by S-adenosylmethionine synthetase: metK (ACPBEH_04805).
- L-Serine => Pyruvate. L-Serine <=> Pyruvate + Ammonia (R00220, EC 4.3.1.19). Catalysed by threonine dehydratase: tdcB.

Name of this pathway: Biosynthesis of amino acids - Latilactobacillus parasakei 5-91
KEGG pathway lpae01230
Class: Pathway map

This map presents a modular architecture of the biosynthesis pathways of twenty amino acids, which may be viewed as consisting of the core part and its extensions. The core part is the KEGG module for conversion of three-carbon compounds from glyceraldehyde-3P to pyruvate, together with the pathways around serine and glycine. This KEGG module is the most conserved one in the KEGG MODULE database and is found in almost all the completely sequenced genomes. The extensions are the pathways containing the reaction modules RM001, RM033, RM032, and RM002 for biosynthesis of branched-chain amino acids (left) and basic amino acids (bottom), and the pathways for biosynthesis of histidine and aromatic amino acids (top right). It is interesting to note that the so-called essential amino acids that cannot be synthesized in human and other organisms generally appear in these extensions. Furthermore, the bottom extension of basic amino acids appears to be most divergent containing multiple pathways for lysine biosynthesis and multiple gene sets for arginine biosynthesis.
